EMBL GEMs Anaerococcus vaginalis PH9: Membrane Lipid Metabolism
Organism: Anaerococcus vaginalis PH9
38 reactions and 6 genes.
The model file names no subsystems; reactions are grouped by the subsystem or pathway that their identifiers have in BiGG, VMH, KEGG or MetaCyc, so a group may be only a fragment of its pathway.

1. Acetyl-CoA acyltransferase (hexadecanoyl-CoA), (r) (ACACT8r)
   3-Oxooctadecanoyl-CoA + CoA <-> Acetyl-CoA + Palmitoyl-CoA (n-C16:0CoA)  (cytosol)

2. Acetyl-CoA C-acetyltransferase (ACACT1r), EC 2.3.1.9
   2 Acetyl-CoA <-> Acetoacetyl-CoA + CoA  (cytosol)
   Genes: WP_019115903.1

3. 3-hydroxyacyl-CoA dehydrogenase (acetoacetyl-CoA) (HACD1), EC 1.1.1.35
   Acetoacetyl-CoA + H+ + NADH <-> (S)-3-Hydroxybutanoyl-CoA + NAD+  (cytosol)
   Genes: WP_019116640.1 or WP_019117142.1

4. 3-hydroxyacyl-CoA dehydratase (3-hydroxybutanoyl-CoA) (ECOAH1), EC 4.2.1.55
   (S)-3-Hydroxybutanoyl-CoA <-> Crotonoyl-CoA + H2O  (cytosol)
   Genes: WP_019117360.1

5. Acyl-CoA dehydrogenase (butanoyl-CoA) (ACOAD1f), EC 1.3.99.3
   Butanoyl-CoA + FAD <-> Crotonoyl-CoA + FADH2  (cytosol)
   Genes: WP_019116247.1

6. Acetyl-CoA C-acyltransferase (butanoyl-CoA) (r) (ACACT2r), EC 2.3.1.9
   Acetyl-CoA + Butanoyl-CoA <-> 3-Oxohexanoyl-CoA + CoA  (cytosol)
   Genes: WP_019115903.1

7. 3-hydroxyacyl-CoA dehydrogenase (3-oxohexanoyl-CoA) (HACD2), EC 1.1.1.35
   3-Oxohexanoyl-CoA + H+ + NADH <-> (S)-3-Hydroxyhexanoyl-CoA + NAD+  (cytosol)
   Genes: WP_019116640.1 or WP_019117142.1

8. 3-hydroxyacyl-CoA dehydratase (3-hydroxyhexanoyl-CoA) (ECOAH2), EC 4.2.1.74
   (S)-3-Hydroxyhexanoyl-CoA <-> H2O + Trans-Hex-2-enoyl-CoA  (cytosol)
   Genes: WP_019117360.1

9. Acyl-CoA dehydrogenase (hexanoyl-CoA) (ACOAD2f), EC 1.3.99.3
   FAD + Hexanoyl-CoA (n-C6:0CoA) <-> FADH2 + Trans-Hex-2-enoyl-CoA  (cytosol)
   Genes: WP_019116247.1

10. Acetyl-CoA C-acyltransferase (dodecanoyl-CoA) (r) (ACACT6r), EC 2.3.1.9
   Acetyl-CoA + Dodecanoyl-CoA (n-C12:0CoA) <-> 3-Oxotetradecanoyl-CoA + CoA  (cytosol)

11. 3-hydroxyacyl-CoA dehydrogenase (3-oxotetradecanoyl-CoA) (HACD6), EC 1.1.1.35
   3-Oxotetradecanoyl-CoA + H+ + NADH <-> (S)-3-Hydroxytetradecanoyl-CoA + NAD+  (cytosol)
   Genes: WP_019116640.1 or WP_019117142.1

12. 3-hydroxyacyl-CoA dehydratase (3-hydroxytetradecanoyl-CoA) (ECOAH6), EC 4.2.1.74
   (S)-3-Hydroxytetradecanoyl-CoA <-> H2O + Trans-Tetradec-2-enoyl-CoA  (cytosol)
   Genes: WP_019117360.1

13. Acyl-CoA dehydrogenase (tetradecanoyl-CoA) (ACOAD6f), EC 1.3.99.3
   FAD + Tetradecanoyl-CoA (n-C14:0CoA) <-> FADH2 + Trans-Tetradec-2-enoyl-CoA  (cytosol)
   Genes: WP_019116247.1

14. 3-cis-2-trans-enoyl-CoA isomerase (CTECOAI6), EC 5.3.3.8
   Tetradecenoyl-CoA (n-C14:1CoA) <-> Trans-Tetradec-2-enoyl-CoA  (cytosol)
   Genes: WP_019117360.1

15. Acetyl-CoA C-acyltransferase (tetradecanoyl-CoA) (r) (ACACT7r), EC 2.3.1.9
   Acetyl-CoA + Tetradecanoyl-CoA (n-C14:0CoA) <-> 3-Oxohexadecanoyl-CoA + CoA  (cytosol)

16. 3-hydroxyacyl-CoA dehydrogenase (3-oxohexadecanoyl-CoA) (HACD7), EC 1.1.1.35
   3-Oxohexadecanoyl-CoA + H+ + NADH <-> (S)-3-Hydroxyhexadecanoyl-CoA + NAD+  (cytosol)
   Genes: WP_019116640.1 or WP_019117142.1

17. 3-hydroxyacyl-CoA dehydratase (3-hydroxyhexadecanoyl-CoA) (ECOAH7), EC 4.2.1.74
   (S)-3-Hydroxyhexadecanoyl-CoA <-> H2O + Trans-Hexadec-2-enoyl-CoA  (cytosol)
   Genes: WP_019117360.1

18. Acyl-CoA dehydrogenase (hexadecanoyl-CoA) (ACOAD7f), EC 1.3.99.3
   FAD + Palmitoyl-CoA (n-C16:0CoA) <-> FADH2 + Trans-Hexadec-2-enoyl-CoA  (cytosol)
   Genes: WP_019116247.1

19. 3-cis-2-trans-enoyl-CoA isomerase (CTECOAI7), EC 5.3.3.8
   Hexadecenoyl-CoA (n-C16:1CoA) <-> Trans-Hexadec-2-enoyl-CoA  (cytosol)
   Genes: WP_019117360.1

20. 3-hydroxyacyl-CoA dehydrogenase (3-oxohexadecanoyl-CoA) (HACD7i), EC 1.1.1.35
   (S)-3-Hydroxyhexadecanoyl-CoA + NAD+ -> 3-Oxohexadecanoyl-CoA + H+ + NADH  (cytosol)

21. Acetyl-CoA carboxylase (ACCOAC), EC 6.4.1.2
   Acetyl-CoA + ATP + Bicarbonate -> ADP + H+ + Malonyl-CoA + Phosphate  (cytosol)

22. Malonyl-CoA-ACP transacylase (MCOATA), EC 2.3.1.86
   Acyl carrier protein + Malonyl-CoA <-> CoA + Malonyl-[acyl-carrier protein]  (cytosol)

23. Acyl-CoA dehydrogenase (octanoyl-CoA) (ACOAD3f), EC 1.3.99.3
   FAD + Octanoyl-CoA (n-C8:0CoA) <-> FADH2 + Trans-Oct-2-enoyl-CoA  (cytosol)
   Genes: WP_019116247.1

24. 3-hydroxyacyl-CoA dehydratase (3-hydroxyoctanoyl-CoA) (ECOAH3), EC 4.2.1.74
   (S)-3-Hydroxyoctanoyl-CoA <-> H2O + Trans-Oct-2-enoyl-CoA  (cytosol)
   Genes: WP_019117360.1

25. Acyl-CoA dehydrogenase (decanoyl-CoA) (ACOAD4f), EC 1.3.99.3
   Decanoyl-CoA (n-C10:0CoA) + FAD <-> Trans-Dec-2-enoyl-CoA + FADH2  (cytosol)
   Genes: WP_019116247.1

26. 3-hydroxyacyl-CoA dehydratase (3-hydroxydecanoyl-CoA) (ECOAH4), EC 4.2.1.74
   (S)-3-Hydroxydecanoyl-CoA <-> Trans-Dec-2-enoyl-CoA + H2O  (cytosol)
   Genes: WP_019117360.1

27. Acyl-CoA dehydrogenase (dodecanoyl-CoA) (ACOAD5f), EC 1.3.99.3
   Dodecanoyl-CoA (n-C12:0CoA) + FAD -> Trans-Dodec-2-enoyl-CoA + FADH2  (cytosol)
   Genes: WP_019116247.1

28. 3-hydroxyacyl-CoA dehydratase (3-hydroxydodecanoyl-CoA) (ECOAH5), EC 4.2.1.74
   (S)-3-Hydroxydodecanoyl-CoA <-> Trans-Dodec-2-enoyl-CoA + H2O  (cytosol)
   Genes: WP_019117360.1

29. Acyl-CoA dehydrogenase (octadecanoyl-CoA) (ACOAD8f)
   FAD + Stearoyl-CoA (n-C18:0CoA) <-> FADH2 + Trans-Octadec-2-enoyl-CoA  (cytosol)
   Genes: WP_019116247.1

30. 3-cis-2-trans-enoyl-CoA isomerase (CTECOAI8), EC 5.3.3.8
   Octadecenoyl-CoA (n-C18:1CoA) <-> Trans-Octadec-2-enoyl-CoA  (cytosol)
   Genes: WP_019117360.1

31. 3-hydroxyacyl-CoA dehydratase (3-hydroxyoctadecanoyl-CoA) (ECOAH8), EC 4.2.1.134
   (S)-3-Hydroxyoctadecanoyl-CoA <-> H2O + Trans-Octadec-2-enoyl-CoA  (cytosol)
   Genes: WP_019117360.1

32. 3-hydroxyacyl-CoA dehydrogenase (3-oxooctanoyl-CoA) (HACD3), EC 1.1.1.35
   3-Oxooctanoyl-CoA + H+ + NADH <-> (S)-3-Hydroxyoctanoyl-CoA + NAD+  (cytosol)
   Genes: WP_019116640.1 or WP_019117142.1

33. 3-hydroxyacyl-CoA dehydrogenase (3-oxodecanoyl-CoA) (HACD4), EC 1.1.1.35
   3-Oxodecanoyl-CoA + H+ + NADH <-> (S)-3-Hydroxydecanoyl-CoA + NAD+  (cytosol)
   Genes: WP_019116640.1 or WP_019117142.1

34. 3-hydroxyacyl-CoA dehydrogenase (3-oxooctadecanoyl-CoA), peroxisomal (HACD8), EC 1.1.1.35
   3-Oxooctadecanoyl-CoA + H+ + NADH <-> (S)-3-Hydroxyoctadecanoyl-CoA + NAD+  (cytosol)
   Genes: WP_019116640.1 or WP_019117142.1

35. CDP-Diacylglycerol pyrophostatase (Ecoli) (CDAPPA_EC)
   H2O + 0.02 CDPdiacylglycerol (E coli) -> CMP + 2 H+ + 0.02 Phosphatidate (E.coli)  (cytosol)

36. CDP-Diacylglycerol synthetase (Ecoli) (DASYN_EC)
   CTP + H+ + 0.02 Phosphatidate (E.coli) <-> Diphosphate + 0.02 CDPdiacylglycerol (E coli)  (cytosol)
   Genes: WP_019117216.1

37. 3-hydroxyacyl-CoA dehydrogenase (3-oxododecanoyl-CoA) (HACD5), EC 1.1.1.35
   3-Oxododecanoyl-CoA + H+ + NADH <-> (S)-3-Hydroxydodecanoyl-CoA + NAD+  (cytosol)
   Genes: WP_019116640.1 or WP_019117142.1

38. 3-hydroxyacyl-CoA dehydrogenase (3-oxododecanoyl-CoA) (HACD5i), EC 1.1.1.35
   (S)-3-Hydroxydodecanoyl-CoA + NAD+ -> 3-Oxododecanoyl-CoA + H+ + NADH  (cytosol)